Fatty acid metabolism - Opisthorchis viverrini (Southeast Asian liver fluke)
KEGG pathway ovi01212
Organism: Opisthorchis viverrini (Southeast Asian liver fluke) (Eukaryotes > Animals > other Protostomes > Flatworms)
Projected from a reference pathway through KEGG orthologs, so not all of it need apply to this organism.
Only part of this genome's gene assignments is listed here.
Class: Pathway map

## beta-Oxidation (module M00087, complete in this genome)
1. Palmitoyl-CoA => trans-Hexadec-2-enoyl-CoA. Palmitoyl-CoA + FAD <=> trans-Hexadec-2-enoyl-CoA + FADH2 (R01279, EC 1.3.3.6, 1.3.8.8, 1.3.8.9). Catalysed by acyl-CoA oxidase: T265_03586; long-chain-acyl-CoA dehydrogenase: T265_01445; very long chain acyl-CoA dehydrogenase: T265_06522.
2. trans-Hexadec-2-enoyl-CoA <=> (S)-3-Hydroxyhexadecanoyl-CoA. (S)-3-Hydroxyhexadecanoyl-CoA <=> trans-Hexadec-2-enoyl-CoA + H2O (R04738, EC 4.2.1.17). Catalysed by enoyl-CoA hydratase: T265_07100; enoyl-CoA hydratase / long-chain 3-hydroxyacyl-CoA dehydrogenase: T265_08169.
3. (S)-3-Hydroxyhexadecanoyl-CoA <=> 3-Oxopalmitoyl-CoA. (S)-3-Hydroxyhexadecanoyl-CoA + NAD+ <=> 3-Oxopalmitoyl-CoA + NADH + H+ (R04737, EC 1.1.1.211, 1.1.1.35). Catalysed by 3-hydroxyacyl-CoA dehydrogenase: T265_13984; enoyl-CoA hydratase / long-chain 3-hydroxyacyl-CoA dehydrogenase: T265_08169.
4. 3-Oxopalmitoyl-CoA <=> Tetradecanoyl-CoA + Acetyl-CoA. Tetradecanoyl-CoA + Acetyl-CoA <=> CoA + 3-Oxopalmitoyl-CoA (R03991, EC 2.3.1.16). Catalysed by acetyl-CoA acyltransferase: T265_10899.
5. Tetradecanoyl-CoA => trans-Tetradec-2-enoyl-CoA. Tetradecanoyl-CoA + FAD <=> trans-Tetradec-2-enoyl-CoA + FADH2 (R03990, EC 1.3.3.6, 1.3.8.8, 1.3.8.9). Catalysed by acyl-CoA oxidase: T265_03586; long-chain-acyl-CoA dehydrogenase: T265_01445; very long chain acyl-CoA dehydrogenase: T265_06522.
6. trans-Tetradec-2-enoyl-CoA <=> (S)-3-Hydroxytetradecanoyl-CoA. (S)-3-Hydroxytetradecanoyl-CoA <=> trans-Tetradec-2-enoyl-CoA + H2O (R04740, EC 4.2.1.17). Catalysed by enoyl-CoA hydratase: T265_07100; enoyl-CoA hydratase / long-chain 3-hydroxyacyl-CoA dehydrogenase: T265_08169.
7. (S)-3-Hydroxytetradecanoyl-CoA <=> 3-Oxotetradecanoyl-CoA. (S)-3-Hydroxytetradecanoyl-CoA + NAD+ <=> 3-Oxotetradecanoyl-CoA + NADH (R04739, EC 1.1.1.211, 1.1.1.35). Catalysed by 3-hydroxyacyl-CoA dehydrogenase: T265_13984; enoyl-CoA hydratase / long-chain 3-hydroxyacyl-CoA dehydrogenase: T265_08169.
8. 3-Oxotetradecanoyl-CoA <=> Lauroyl-CoA + Acetyl-CoA. Lauroyl-CoA + Acetyl-CoA <=> CoA + 3-Oxotetradecanoyl-CoA (R03858, EC 2.3.1.16). Catalysed by acetyl-CoA acyltransferase: T265_10899.
9. Lauroyl-CoA => 2-trans-Dodecenoyl-CoA. Lauroyl-CoA + FAD <=> 2-trans-Dodecenoyl-CoA + FADH2 (R03857, EC 1.3.3.6, 1.3.8.8). Catalysed by acyl-CoA oxidase: T265_03586; long-chain-acyl-CoA dehydrogenase: T265_01445.
10. 2-trans-Dodecenoyl-CoA <=> (S)-3-Hydroxydodecanoyl-CoA. (S)-3-Hydroxydodecanoyl-CoA <=> 2-trans-Dodecenoyl-CoA + H2O (R04170, EC 4.2.1.17). Catalysed by enoyl-CoA hydratase: T265_07100; enoyl-CoA hydratase / long-chain 3-hydroxyacyl-CoA dehydrogenase: T265_08169.
11. (S)-3-Hydroxydodecanoyl-CoA <=> 3-Oxododecanoyl-CoA. (S)-3-Hydroxydodecanoyl-CoA + NAD+ <=> 3-Oxododecanoyl-CoA + NADH + H+ (R04741, EC 1.1.1.211, 1.1.1.35). Catalysed by 3-hydroxyacyl-CoA dehydrogenase: T265_13984; enoyl-CoA hydratase / long-chain 3-hydroxyacyl-CoA dehydrogenase: T265_08169.
12. 3-Oxododecanoyl-CoA <=> Decanoyl-CoA + Acetyl-CoA. Decanoyl-CoA + Acetyl-CoA <=> CoA + 3-Oxododecanoyl-CoA (R04742, EC 2.3.1.16). Catalysed by acetyl-CoA acyltransferase: T265_10899.
13. Decanoyl-CoA => trans-Dec-2-enoyl-CoA. Decanoyl-CoA + FAD <=> trans-Dec-2-enoyl-CoA + FADH2 (R04754, EC 1.3.3.6, 1.3.8.8). Catalysed by acyl-CoA oxidase: T265_03586; long-chain-acyl-CoA dehydrogenase: T265_01445.
14. trans-Dec-2-enoyl-CoA <=> (S)-Hydroxydecanoyl-CoA. (S)-Hydroxydecanoyl-CoA <=> trans-Dec-2-enoyl-CoA + H2O (R04744, EC 4.2.1.17). Catalysed by enoyl-CoA hydratase: T265_07100; enoyl-CoA hydratase / long-chain 3-hydroxyacyl-CoA dehydrogenase: T265_08169.
15. (S)-Hydroxydecanoyl-CoA <=> 3-Oxodecanoyl-CoA. (S)-Hydroxydecanoyl-CoA + NAD+ <=> 3-Oxodecanoyl-CoA + NADH + H+ (R04743, EC 1.1.1.211, 1.1.1.35). Catalysed by 3-hydroxyacyl-CoA dehydrogenase: T265_13984; enoyl-CoA hydratase / long-chain 3-hydroxyacyl-CoA dehydrogenase: T265_08169.
16. 3-Oxodecanoyl-CoA <=> Octanoyl-CoA + Acetyl-CoA. Octanoyl-CoA + Acetyl-CoA <=> CoA + 3-Oxodecanoyl-CoA (R03778, EC 2.3.1.16). Catalysed by acetyl-CoA acyltransferase: T265_10899.
17. Octanoyl-CoA => trans-Oct-2-enoyl-CoA. Octanoyl-CoA + FAD <=> trans-Oct-2-enoyl-CoA + FADH2 (R03777, EC 1.3.3.6, 1.3.8.8). Catalysed by acyl-CoA oxidase: T265_03586; long-chain-acyl-CoA dehydrogenase: T265_01445.
18. trans-Oct-2-enoyl-CoA <=> (S)-3-Hydroxyoctanoyl-CoA. (S)-3-Hydroxyoctanoyl-CoA <=> trans-Oct-2-enoyl-CoA + H2O (R04746, EC 4.2.1.17). Catalysed by enoyl-CoA hydratase: T265_07100; enoyl-CoA hydratase / long-chain 3-hydroxyacyl-CoA dehydrogenase: T265_08169.
19. (S)-3-Hydroxyoctanoyl-CoA <=> 3-Oxooctanoyl-CoA. (S)-3-Hydroxyoctanoyl-CoA + NAD+ <=> 3-Oxooctanoyl-CoA + NADH + H+ (R04745, EC 1.1.1.211, 1.1.1.35). Catalysed by 3-hydroxyacyl-CoA dehydrogenase: T265_13984; enoyl-CoA hydratase / long-chain 3-hydroxyacyl-CoA dehydrogenase: T265_08169.
20. 3-Oxooctanoyl-CoA <=> Hexanoyl-CoA + Acetyl-CoA. Hexanoyl-CoA + Acetyl-CoA <=> CoA + 3-Oxooctanoyl-CoA (R04747, EC 2.3.1.16). Catalysed by acetyl-CoA acyltransferase: T265_10899.
21. Hexanoyl-CoA => trans-Hex-2-enoyl-CoA. Hexanoyl-CoA + FAD <=> trans-Hex-2-enoyl-CoA + FADH2 (R04751, EC 1.3.3.6, 1.3.8.5, 1.3.8.8). Catalysed by acyl-CoA oxidase: T265_03586; long-chain-acyl-CoA dehydrogenase: T265_01445; short-chain 2-methylacyl-CoA dehydrogenase: T265_13702.
22. trans-Hex-2-enoyl-CoA <=> (S)-Hydroxyhexanoyl-CoA. (S)-Hydroxyhexanoyl-CoA <=> trans-Hex-2-enoyl-CoA + H2O (R04749, EC 4.2.1.17). Catalysed by enoyl-CoA hydratase: T265_07100; enoyl-CoA hydratase / long-chain 3-hydroxyacyl-CoA dehydrogenase: T265_08169.
23. (S)-Hydroxyhexanoyl-CoA <=> 3-Oxohexanoyl-CoA. (S)-Hydroxyhexanoyl-CoA + NAD+ <=> 3-Oxohexanoyl-CoA + NADH + H+ (R04748, EC 1.1.1.211, 1.1.1.35). Catalysed by 3-hydroxyacyl-CoA dehydrogenase: T265_13984; enoyl-CoA hydratase / long-chain 3-hydroxyacyl-CoA dehydrogenase: T265_08169.
24. 3-Oxohexanoyl-CoA <=> Butanoyl-CoA + Acetyl-CoA. Acetyl-CoA + Butanoyl-CoA <=> CoA + 3-Oxohexanoyl-CoA (R01177, EC 2.3.1.16, 2.3.1.9). Catalysed by acetyl-CoA C-acetyltransferase: T265_09778, T265_14884; acetyl-CoA acyltransferase: T265_10899.
25. Butanoyl-CoA <=> Crotonoyl-CoA. Butanoyl-CoA + FAD <=> FADH2 + Crotonoyl-CoA (R01175, EC 1.3.3.6). Catalysed by acyl-CoA oxidase: T265_03586; short-chain 2-methylacyl-CoA dehydrogenase: T265_13702.
26. Crotonoyl-CoA <=> (S)-3-Hydroxybutanoyl-CoA. (S)-3-Hydroxybutanoyl-CoA <=> Crotonoyl-CoA + H2O (R03026, EC 4.2.1.17). Catalysed by enoyl-CoA hydratase: T265_07100; enoyl-CoA hydratase / long-chain 3-hydroxyacyl-CoA dehydrogenase: T265_08169.
27. (S)-3-Hydroxybutanoyl-CoA <=> Acetoacetyl-CoA. (S)-3-Hydroxybutanoyl-CoA + NAD+ <=> Acetoacetyl-CoA + NADH + H+ (R01975, EC 1.1.1.35). Catalysed by 3-hydroxyacyl-CoA dehydrogenase: T265_13984.
28. Acetoacetyl-CoA <=> Acetyl-CoA. 2 Acetyl-CoA <=> CoA + Acetoacetyl-CoA (R00238, EC 2.3.1.16, 2.3.1.9). Catalysed by acetyl-CoA C-acetyltransferase: T265_09778, T265_14884; acetyl-CoA acyltransferase: T265_10899.

## Fatty acid elongation in mitochondria (module M00085, complete in this genome)
1. Acyl-CoA + Acetyl-CoA => 3-Oxoacyl-CoA. Acyl-CoA + Acetyl-CoA <=> CoA + 3-Oxoacyl-CoA (R00391, EC 2.3.1.16). Catalysed by acetyl-CoA acyltransferase: T265_10899.
2. 3-Oxoacyl-CoA => (3S)-3-Hydroxyacyl-CoA. (3S)-3-Hydroxyacyl-CoA + NAD+ <=> 3-Oxoacyl-CoA + NADH + H+ (R01778, EC 1.1.1.211, 1.1.1.35). Catalysed by 3-hydroxyacyl-CoA dehydrogenase: T265_13984; enoyl-CoA hydratase / long-chain 3-hydroxyacyl-CoA dehydrogenase: T265_08169.
3. (3S)-3-Hydroxyacyl-CoA => trans-2,3-Dehydroacyl-CoA. (3S)-3-Hydroxyacyl-CoA <=> trans-2,3-Dehydroacyl-CoA + H2O (R02685, EC 4.2.1.17). Catalysed by enoyl-CoA hydratase: T265_07100; enoyl-CoA hydratase / long-chain 3-hydroxyacyl-CoA dehydrogenase: T265_08169.
4. trans-2,3-Dehydroacyl-CoA => Acyl-CoA. Acyl-CoA + NADP+ <=> trans-2,3-Dehydroacyl-CoA + NADPH + H+ (R07162, EC 1.3.1.38). Catalysed by mitochondrial enoyl-[acyl-carrier protein] reductase / trans-2-enoyl-CoA reductase: T265_13032.
5. From the substrate of step 1: Butanoyl-CoA + Acetyl-CoA <=> 3-Oxohexanoyl-CoA. Reaction R01177 (T265_09778, T265_14884, T265_10899), as in step 24 of module M00087.
6. 3-Oxohexanoyl-CoA <=> (S)-Hydroxyhexanoyl-CoA. Reaction R04748 (T265_13984, T265_08169), as in step 23 of module M00087.
7. (S)-Hydroxyhexanoyl-CoA <=> trans-Hex-2-enoyl-CoA. Reaction R04749 (T265_07100, T265_08169), as in step 22 of module M00087.
8. trans-Hex-2-enoyl-CoA => Hexanoyl-CoA. trans-Hex-2-enoyl-CoA + NADPH + H+ <=> Hexanoyl-CoA + NADP+ (R06985, EC 1.3.1.38). Catalysed by mitochondrial enoyl-[acyl-carrier protein] reductase / trans-2-enoyl-CoA reductase: T265_13032.
9. Hexanoyl-CoA + Acetyl-CoA <=> 3-Oxooctanoyl-CoA. Reaction R04747 (T265_10899), as in step 20 of module M00087.
10. 3-Oxooctanoyl-CoA <=> (S)-3-Hydroxyoctanoyl-CoA. Reaction R04745 (T265_13984, T265_08169), as in step 19 of module M00087.
11. (S)-3-Hydroxyoctanoyl-CoA <=> trans-Oct-2-enoyl-CoA. Reaction R04746 (T265_07100, T265_08169), as in step 18 of module M00087.
12. trans-Oct-2-enoyl-CoA => Octanoyl-CoA. Octanoyl-CoA + NADP+ <=> trans-Oct-2-enoyl-CoA + NADPH + H+ (R03776, EC 1.3.1.38). Catalysed by mitochondrial enoyl-[acyl-carrier protein] reductase / trans-2-enoyl-CoA reductase: T265_13032.
13. Octanoyl-CoA + Acetyl-CoA <=> 3-Oxodecanoyl-CoA. Reaction R03778 (T265_10899), as in step 16 of module M00087.
14. 3-Oxodecanoyl-CoA <=> (S)-Hydroxydecanoyl-CoA. Reaction R04743 (T265_13984, T265_08169), as in step 15 of module M00087.
15. (S)-Hydroxydecanoyl-CoA <=> trans-Dec-2-enoyl-CoA. Reaction R04744 (T265_07100, T265_08169), as in step 14 of module M00087.
16. trans-Dec-2-enoyl-CoA => Decanoyl-CoA. Decanoyl-CoA + NADP+ <=> trans-Dec-2-enoyl-CoA + NADPH + H+ (R04753, EC 1.3.1.38). Catalysed by mitochondrial enoyl-[acyl-carrier protein] reductase / trans-2-enoyl-CoA reductase: T265_13032.
17. Decanoyl-CoA + Acetyl-CoA <=> 3-Oxododecanoyl-CoA. Reaction R04742 (T265_10899), as in step 12 of module M00087.
18. 3-Oxododecanoyl-CoA <=> (S)-3-Hydroxydodecanoyl-CoA. Reaction R04741 (T265_13984, T265_08169), as in step 11 of module M00087.
19. (S)-3-Hydroxydodecanoyl-CoA <=> 2-trans-Dodecenoyl-CoA. Reaction R04170 (T265_07100, T265_08169), as in step 10 of module M00087.
20. 2-trans-Dodecenoyl-CoA => Lauroyl-CoA. Lauroyl-CoA + NADP+ <=> 2-trans-Dodecenoyl-CoA + NADPH + H+ (R03856, EC 1.3.1.38). Catalysed by mitochondrial enoyl-[acyl-carrier protein] reductase / trans-2-enoyl-CoA reductase: T265_13032.
21. Lauroyl-CoA + Acetyl-CoA <=> 3-Oxotetradecanoyl-CoA. Reaction R03858 (T265_10899), as in step 8 of module M00087.
22. 3-Oxotetradecanoyl-CoA <=> (S)-3-Hydroxytetradecanoyl-CoA. Reaction R04739 (T265_13984, T265_08169), as in step 7 of module M00087.
23. (S)-3-Hydroxytetradecanoyl-CoA <=> trans-Tetradec-2-enoyl-CoA. Reaction R04740 (T265_07100, T265_08169), as in step 6 of module M00087.
24. trans-Tetradec-2-enoyl-CoA => Tetradecanoyl-CoA. Tetradecanoyl-CoA + NADP+ <=> trans-Tetradec-2-enoyl-CoA + NADPH + H+ (R03989, EC 1.3.1.38). Catalysed by mitochondrial enoyl-[acyl-carrier protein] reductase / trans-2-enoyl-CoA reductase: T265_13032.
25. Tetradecanoyl-CoA + Acetyl-CoA <=> 3-Oxopalmitoyl-CoA. Reaction R03991 (T265_10899), as in step 4 of module M00087.
26. 3-Oxopalmitoyl-CoA <=> (S)-3-Hydroxyhexadecanoyl-CoA. Reaction R04737 (T265_13984, T265_08169), as in step 3 of module M00087.
27. (S)-3-Hydroxyhexadecanoyl-CoA <=> trans-Hexadec-2-enoyl-CoA. Reaction R04738 (T265_07100, T265_08169), as in step 2 of module M00087.
28. trans-Hexadec-2-enoyl-CoA => Palmitoyl-CoA. Palmitoyl-CoA + NADP+ <=> trans-Hexadec-2-enoyl-CoA + NADPH + H+ (R01278, EC 1.3.1.38). Catalysed by mitochondrial enoyl-[acyl-carrier protein] reductase / trans-2-enoyl-CoA reductase: T265_13032.

## Fatty acid biosynthesis, initiation (module M00082, partly present)
1. Acetyl-CoA => Malonyl-CoA. ATP + Acetyl-CoA + HCO3- <=> ADP + Orthophosphate + Malonyl-CoA (R00742, EC 6.4.1.2). Catalysed by acetyl-CoA carboxylase / biotin carboxylase 1: T265_09541.
2. Malonyl-CoA => Malonyl-[acyl-carrier protein]. Malonyl-CoA + Acyl-carrier protein <=> CoA + Malonyl-[acyl-carrier protein] (R01626, EC 2.3.1.39). Catalysed by [acyl-carrier-protein] S-malonyltransferase: T265_12760.
3. From the substrate of step 1: Acetyl-CoA => Acetyl-[acyl-carrier protein]. Reaction R01624.
4. Acetyl-[acyl-carrier protein] + Malonyl-[acyl-carrier protein] => Acetoacetyl-[acp]. Acetyl-[acyl-carrier protein] + Malonyl-[acyl-carrier protein] <=> Acetoacetyl-[acp] + CO2 + Acyl-carrier protein (R04355, EC 2.3.1.179). Catalysed by 3-oxoacyl-[acyl-carrier-protein] synthase II: T265_14732.

## Further reactions
- (3R)-3-Hydroxybutanoyl-[acyl-carrier protein] => But-2-enoyl-[acyl-carrier protein]. (3R)-3-Hydroxybutanoyl-[acyl-carrier protein] <=> But-2-enoyl-[acyl-carrier protein] + H2O (R04428, EC 4.2.1.-). Catalysed by 3-hydroxyacyl-thioester dehydratase, animal type: T265_12458.
- But-2-enoyl-[acyl-carrier protein] => Butyryl-[acp]. Butyryl-[acp] + NADP+ <=> But-2-enoyl-[acyl-carrier protein] + NADPH + H+ (R04430, EC 1.3.1.-). Catalysed by mitochondrial enoyl-[acyl-carrier protein] reductase / trans-2-enoyl-CoA reductase: T265_13032.
- Butyryl-[acp] + Malonyl-[acyl-carrier protein] => 3-Oxohexanoyl-[acp]. Butyryl-[acp] + Malonyl-[acyl-carrier protein] <=> 3-Oxohexanoyl-[acp] + CO2 + Acyl-carrier protein (R04952, EC 2.3.1.179). Catalysed by 3-oxoacyl-[acyl-carrier-protein] synthase II: T265_14732.
- (3R)-3-Hydroxyhexanoyl-[acyl-carrier protein] => trans-Hex-2-enoyl-[acp]. (3R)-3-Hydroxyhexanoyl-[acyl-carrier protein] <=> trans-Hex-2-enoyl-[acp] + H2O (R04954, EC 4.2.1.-). Catalysed by 3-hydroxyacyl-thioester dehydratase, animal type: T265_12458.
- trans-Hex-2-enoyl-[acp] => Hexanoyl-[acp]. Hexanoyl-[acp] + NADP+ <=> trans-Hex-2-enoyl-[acp] + NADPH + H+ (R04956, EC 1.3.1.-). Catalysed by mitochondrial enoyl-[acyl-carrier protein] reductase / trans-2-enoyl-CoA reductase: T265_13032.
- Hexanoyl-[acp] + Malonyl-[acyl-carrier protein] => 3-Oxooctanoyl-[acp]. Hexanoyl-[acp] + Malonyl-[acyl-carrier protein] <=> 3-Oxooctanoyl-[acp] + CO2 + Acyl-carrier protein (R04957, EC 2.3.1.179). Catalysed by 3-oxoacyl-[acyl-carrier-protein] synthase II: T265_14732.
- (3R)-3-Hydroxyoctanoyl-[acyl-carrier protein] => trans-Oct-2-enoyl-[acp]. (3R)-3-Hydroxyoctanoyl-[acyl-carrier protein] <=> trans-Oct-2-enoyl-[acp] + H2O (R04537, EC 4.2.1.-). Catalysed by 3-hydroxyacyl-thioester dehydratase, animal type: T265_12458.
- trans-Oct-2-enoyl-[acp] => Octanoyl-[acp]. Octanoyl-[acp] + NADP+ <=> trans-Oct-2-enoyl-[acp] + NADPH + H+ (R04959, EC 1.3.1.-). Catalysed by mitochondrial enoyl-[acyl-carrier protein] reductase / trans-2-enoyl-CoA reductase: T265_13032.
- Octanoyl-[acp] + Malonyl-[acyl-carrier protein] => 3-Oxodecanoyl-[acp]. Octanoyl-[acp] + Malonyl-[acyl-carrier protein] <=> 3-Oxodecanoyl-[acp] + CO2 + Acyl-carrier protein (R04960, EC 2.3.1.179). Catalysed by 3-oxoacyl-[acyl-carrier-protein] synthase II: T265_14732.
- (3R)-3-Hydroxydecanoyl-[acyl-carrier protein] => trans-Dec-2-enoyl-[acp]. (3R)-3-Hydroxydecanoyl-[acyl-carrier protein] <=> trans-Dec-2-enoyl-[acp] + H2O (R04535, EC 4.2.1.-). Catalysed by 3-hydroxyacyl-thioester dehydratase, animal type: T265_12458.
- trans-Dec-2-enoyl-[acp] => Decanoyl-[acp]. Decanoyl-[acp] + NADP+ <=> trans-Dec-2-enoyl-[acp] + NADPH + H+ (R04962, EC 1.3.1.-). Catalysed by mitochondrial enoyl-[acyl-carrier protein] reductase / trans-2-enoyl-CoA reductase: T265_13032.
- Decanoyl-[acp] + Malonyl-[acyl-carrier protein] => 3-Oxododecanoyl-[acp]. Decanoyl-[acp] + Malonyl-[acyl-carrier protein] <=> 3-Oxododecanoyl-[acp] + CO2 + Acyl-carrier protein (R04963, EC 2.3.1.179). Catalysed by 3-oxoacyl-[acyl-carrier-protein] synthase II: T265_14732.
- (3R)-3-Hydroxydodecanoyl-[acyl-carrier protein] => trans-Dodec-2-enoyl-[acp]. (3R)-3-Hydroxydodecanoyl-[acyl-carrier protein] <=> trans-Dodec-2-enoyl-[acp] + H2O (R04965, EC 4.2.1.-). Catalysed by 3-hydroxyacyl-thioester dehydratase, animal type: T265_12458.
- trans-Dodec-2-enoyl-[acp] => Dodecanoyl-[acyl-carrier protein]. Dodecanoyl-[acyl-carrier protein] + NADP+ <=> trans-Dodec-2-enoyl-[acp] + NADPH + H+ (R04725, EC 1.3.1.-). Catalysed by mitochondrial enoyl-[acyl-carrier protein] reductase / trans-2-enoyl-CoA reductase: T265_13032.
- Dodecanoyl-[acyl-carrier protein] + Malonyl-[acyl-carrier protein] => 3-Oxotetradecanoyl-[acp]. Dodecanoyl-[acyl-carrier protein] + Malonyl-[acyl-carrier protein] <=> 3-Oxotetradecanoyl-[acp] + CO2 + Acyl-carrier protein (R04726, EC 2.3.1.179). Catalysed by 3-oxoacyl-[acyl-carrier-protein] synthase II: T265_14732.
- (3R)-3-Hydroxytetradecanoyl-[acyl-carrier protein] => trans-Tetradec-2-enoyl-[acp]. (3R)-3-Hydroxytetradecanoyl-[acyl-carrier protein] <=> trans-Tetradec-2-enoyl-[acp] + H2O (R04568, EC 4.2.1.-). Catalysed by 3-hydroxyacyl-thioester dehydratase, animal type: T265_12458.
- trans-Tetradec-2-enoyl-[acp] => Tetradecanoyl-[acp]. Tetradecanoyl-[acp] + NADP+ <=> trans-Tetradec-2-enoyl-[acp] + NADPH + H+ (R04967, EC 1.3.1.-). Catalysed by mitochondrial enoyl-[acyl-carrier protein] reductase / trans-2-enoyl-CoA reductase: T265_13032.
- Tetradecanoyl-[acp] + Malonyl-[acyl-carrier protein] => 3-Oxohexadecanoyl-[acp]. Tetradecanoyl-[acp] + Malonyl-[acyl-carrier protein] <=> 3-Oxohexadecanoyl-[acp] + CO2 + Acyl-carrier protein (R04968, EC 2.3.1.179). Catalysed by 3-oxoacyl-[acyl-carrier-protein] synthase II: T265_14732.
- (3R)-3-Hydroxypalmitoyl-[acyl-carrier protein] => trans-Hexadec-2-enoyl-[acp]. (3R)-3-Hydroxypalmitoyl-[acyl-carrier protein] <=> trans-Hexadec-2-enoyl-[acp] + H2O (R04544, EC 4.2.1.-). Catalysed by 3-hydroxyacyl-thioester dehydratase, animal type: T265_12458.
- trans-Hexadec-2-enoyl-[acp] => Hexadecanoyl-[acp]. Hexadecanoyl-[acp] + NADP+ <=> trans-Hexadec-2-enoyl-[acp] + NADPH + H+ (R04970, EC 1.3.1.-). Catalysed by mitochondrial enoyl-[acyl-carrier protein] reductase / trans-2-enoyl-CoA reductase: T265_13032.
- (6Z,9Z,12Z,15Z,18Z,21Z)-Tetracosahexaenoyl-CoA => (2E,6Z,9Z,12Z,15Z,18Z,21Z)-Tetracosaheptaenoyl-CoA. (6Z,9Z,12Z,15Z,18Z,21Z)-Tetracosahexaenoyl-CoA + Oxygen <=> (2E,6Z,9Z,12Z,15Z,18Z,21Z)-Tetracosaheptaenoyl-CoA + Hydrogen peroxide (R07934, EC 1.3.3.6). Catalysed by acyl-CoA oxidase: T265_03586.
- (6Z,9Z,12Z,15Z,18Z)-Tetracosapentaenoyl-CoA => (2E,6Z,9Z,12Z,15Z,18Z)-Tetracosahexaenoyl-CoA. (6Z,9Z,12Z,15Z,18Z)-Tetracosapentaenoyl-CoA + Oxygen <=> (2E,6Z,9Z,12Z,15Z,18Z)-Tetracosahexaenoyl-CoA + Hydrogen peroxide (R07950, EC 1.3.3.6). Catalysed by acyl-CoA oxidase: T265_03586.
- Hexadecanoic acid => Palmitoyl-CoA. ATP + Hexadecanoic acid + CoA <=> AMP + Palmitoyl-CoA + Diphosphate (R01280, EC 6.2.1.3). Catalysed by long-chain-fatty-acid---CoA ligase: T265_02085, T265_03745, T265_07546, T265_07956, T265_13191, T265_14318, T265_14738.
- Hexadecanoyl-[acp] => 3-Oxostearoyl-[acp]. Hexadecanoyl-[acp] + Malonyl-[acyl-carrier protein] <=> 3-Oxostearoyl-[acp] + Acyl-carrier protein + CO2 (R07762, EC 2.3.1.179). Catalysed by 3-oxoacyl-[acyl-carrier-protein] synthase II: T265_14732.
- Palmitoyl-CoA => Hexadecanoic acid. Palmitoyl-CoA + H2O <=> CoA + Hexadecanoic acid (R01274, EC 3.1.2.22). Catalysed by palmitoyl-protein thioesterase: T265_08176.
- 3-Oxostearoyl-CoA => 3-Hydroxyoctadecanoyl-CoA. 3-Oxostearoyl-CoA + NADPH + H+ <=> 3-Hydroxyoctadecanoyl-CoA + NADP+ (R07759, EC 1.1.1.330). Catalysed by 17beta-estradiol 17-dehydrogenase / very-long-chain 3-oxoacyl-CoA reductase: T265_04936, T265_09004, T265_09005, T265_09306, T265_12688, T265_13634.
- 3-Hydroxyoctadecanoyl-CoA => (2E)-Octadecenoyl-CoA. 3-Hydroxyoctadecanoyl-CoA <=> (2E)-Octadecenoyl-CoA + H2O (R07760, EC 4.2.1.134). Catalysed by very-long-chain (3R)-3-hydroxyacyl-CoA dehydratase: T265_07006, T265_14247.
- (2E)-Octadecenoyl-CoA => Stearoyl-CoA. (2E)-Octadecenoyl-CoA + NADPH + H+ <=> Stearoyl-CoA + NADP+ (R07761, EC 1.3.1.93). Catalysed by very-long-chain enoyl-CoA reductase: T265_14517.
- Linoleoyl-CoA => gamma-Linolenoyl-CoA. Linoleoyl-CoA + 2 Ferrocytochrome b5 + Oxygen + 2 H+ <=> gamma-Linolenoyl-CoA + 2 Ferricytochrome b5 + 2 H2O (R03814, EC 1.14.19.3). Catalysed by acyl-CoA 6-desaturase (Delta-6 desaturase): T265_11098, T265_12033.
- (9Z,12Z,15Z)-Octadecatrienoyl-CoA => (6Z,9Z,12Z,15Z)-Octadecatetraenoyl-CoA. (9Z,12Z,15Z)-Octadecatrienoyl-CoA + 2 Ferrocytochrome b5 + Oxygen + 2 H+ <=> (6Z,9Z,12Z,15Z)-Octadecatetraenoyl-CoA + 2 Ferricytochrome b5 + 2 H2O (R07933, EC 1.14.19.3). Catalysed by acyl-CoA 6-desaturase (Delta-6 desaturase): T265_11098, T265_12033.
- Oleoyl-CoA => (6Z,9Z)-Octadecadienoyl-CoA. Oleoyl-CoA + 2 Ferrocytochrome b5 + Oxygen + 2 H+ <=> (6Z,9Z)-Octadecadienoyl-CoA + 2 Ferricytochrome b5 + 2 H2O (R12167, EC 1.14.19.3). Catalysed by acyl-CoA 6-desaturase (Delta-6 desaturase): T265_11098, T265_12033.
- L-Palmitoylcarnitine => Palmitoyl-CoA. Palmitoyl-CoA + L-Carnitine <=> CoA + L-Palmitoylcarnitine (R01923, EC 2.3.1.21). Catalysed by carnitine O-palmitoyltransferase 1, liver isoform: T265_10603; carnitine O-palmitoyltransferase 2: T265_13896; carnitine O-palmitoyltransferase 1, muscle isoform: T265_07121.
- (9Z,12Z,15Z,18Z,21Z)-Tetracosapentaenoyl-CoA => (6Z,9Z,12Z,15Z,18Z,21Z)-Tetracosahexaenoyl-CoA. (9Z,12Z,15Z,18Z,21Z)-Tetracosapentaenoyl-CoA + 2 Ferrocytochrome b5 + Oxygen + 2 H+ <=> (6Z,9Z,12Z,15Z,18Z,21Z)-Tetracosahexaenoyl-CoA + 2 Ferricytochrome b5 + 2 H2O (R11110, EC 1.14.19.3). Catalysed by acyl-CoA 6-desaturase (Delta-6 desaturase): T265_11098, T265_12033.
- (9Z,12Z,15Z,18Z)-Tetracosatetraenoyl-CoA => (6Z,9Z,12Z,15Z,18Z)-Tetracosapentaenoyl-CoA. (9Z,12Z,15Z,18Z)-Tetracosatetraenoyl-CoA + 2 Ferrocytochrome b5 + Oxygen + 2 H+ <=> (6Z,9Z,12Z,15Z,18Z)-Tetracosapentaenoyl-CoA + 2 Ferricytochrome b5 + 2 H2O (R11111, EC 1.14.19.3). Catalysed by acyl-CoA 6-desaturase (Delta-6 desaturase): T265_11098, T265_12033.
- Icosenoyl-CoA => (8Z,11Z)-Icosadienoyl-CoA. Icosenoyl-CoA + 2 Ferrocytochrome b5 + Oxygen + 2 H+ <=> (8Z,11Z)-Icosadienoyl-CoA + 2 Ferricytochrome b5 + 2 H2O (R12168, EC 1.14.19.3). Catalysed by acyl-CoA 6-desaturase (Delta-6 desaturase): T265_11098, T265_12033.
- (11Z,14Z,17Z)-Icosatrienoyl-CoA => (8Z,11Z,14Z,17Z)-Icosatetraenoyl-CoA. (11Z,14Z,17Z)-Icosatrienoyl-CoA + 2 Ferrocytochrome b5 + Oxygen + 2 H+ <=> (8Z,11Z,14Z,17Z)-Icosatetraenoyl-CoA + 2 Ferricytochrome b5 + 2 H2O (R12170, EC 1.14.19.3). Catalysed by acyl-CoA 6-desaturase (Delta-6 desaturase): T265_11098, T265_12033.
- (11Z,14Z)-Icosadienoyl-CoA => 8,11,14-Eicosatrienoyl-CoA. (11Z,14Z)-Icosadienoyl-CoA + 2 Ferrocytochrome b5 + Oxygen + 2 H+ <=> 8,11,14-Eicosatrienoyl-CoA + 2 Ferricytochrome b5 + 2 H2O (R12171, EC 1.14.19.3). Catalysed by acyl-CoA 6-desaturase (Delta-6 desaturase): T265_11098, T265_12033.

## Other genes on the map
- T265_08976: hypothetical protein [K10247; EC 2.3.1.199]
- T265_16087: hypothetical protein [K10250; EC 2.3.1.199]

## Modules complete in this genome
- beta-Oxidation, acyl-CoA synthesis (M00086)
- Fatty acid elongation in endoplasmic reticulum (M00415)
- Fatty acid elongation in mitochondria (M00085)
- beta-Oxidation (M00087)
